iGint (maureencarey/paradigm): Nitrogen metabolism
Organism: an organism or community that the file does not name
9 reactions.
The model file names no subsystems; reactions are grouped by the subsystem or pathway that their identifiers have in BiGG, VMH, KEGG or MetaCyc, so a group may be only a fragment of its pathway.

reaction | equation | compartment | EC | gene rule | PMID
Ureidoglycolate hydrolase | H2O + 2 H+ + (-)-Ureidoglycolate -> CO2 + Glyoxylate + 2 Ammonium | cytoplasm | 3.5.3.19, 3.5.1.116 | - | -
Nitric oxide reductase (rubredoxin) | 2 H+ + 2 Nitric oxide + 2 Rubredoxin reduced -> H2O + Nitrous oxide + 2 Rubredoxin oxidized | cytoplasm | - | - | -
Nitrous oxide reductase (nadh) | H+ + Nitrous oxide + NADH -> H2O + Nitrogen + NAD+ | cytoplasm | 1.7.99.6 | - | -
Nitric oxide dioxygenase | NADH + 2 Nitric oxide + 2 O2 -> H+ + NAD+ + 2 Nitrate | cytoplasm | 1.14.12.17 | - | -
Nitric oxide dioxygenase | NADPH + 2 Nitric oxide + 2 O2 -> H+ + NADP+ + 2 Nitrate | cytoplasm | 1.14.12.17 | - | -
Nitrite reductase (NADPH) | 4 H+ + 3 NADPH + Nitrite -> H2O + 3 NADP+ + Ammonium hydroxide | cytoplasm | 1.7.1.4 | - | -
Carbamate kinase | ATP + CO2 + Ammonium -> ADP + Carbamoyl phosphate + 2 H+ | cytoplasm | 2.7.2.2 | - | -
NADH:flavorubredoxin oxidoreductase | H+ + NADH + 2 Nitric oxide -> H2O + Nitrous oxide + NAD+ | cytoplasm | 1.7.1.14 | - | -
Nitrite reductase (NADH) | 4 H+ + 3 NADH + Nitrite -> H2O + 3 NAD+ + Ammonium hydroxide | cytoplasm | - | - | -